Lactobacillus johnsonii NCC 533 (Tjmoutinho/Lactobacillus), a genome-scale metabolic model of Lactobacillus johnsonii NCC 533: subsystems with one or two reactions
The model file names no subsystems; reactions are grouped by the subsystem or pathway that their identifiers have in BiGG, VMH, KEGG or MetaCyc, so a group may be only a fragment of its pathway.

1. S-ribosylhomocysteine lyase, EC 4.4.1.21
   S-Ribosylhomocysteine → Homocysteine + 4-5-dihydroxy-2-3-pentanedione  (cytosol)
   Genes: 257314_._6_._peg_._1644
Subsystem: S-adenosyl-L-methionine cycle I

1. ATP:D-fructose-6-phosphate 1-phosphotransferase, EC 2.7.1.11
   ATP + D-fructose-6-phosphate ⇌ ADP + H+ + D-fructose-1,6-bisphosphate  (cytosol)
   Genes: 257314_._6_._peg_._940 or (257314_._6_._peg_._1825 or 257314_._6_._peg_._1826)
2. D-fructose-1,6-bisphosphate D-glyceraldehyde-3-phosphate-lyase (glycerone-phosphate-forming), EC 4.1.2.13
   D-fructose-1,6-bisphosphate ⇌ Glycerone-phosphate + Glyceraldehyde3-phosphate  (cytosol)
   Genes: 257314_._6_._peg_._540
Subsystem: Methane metabolism

1. acetyl-CoA:oxaloacetate C-acetyltransferase [(pro-S)-carboxymethyl-forming, ADP-phosphorylating], EC 2.3.3.8
   ATP + CoA + Citrate ⇌ ADP + Phosphate + Acetyl-CoA + Oxaloacetate  (cytosol)
   Genes: 257314_._6_._peg_._770
2. (S)-malate hydro-lyase (fumarate-forming), EC 4.2.1.2
   L-Malate ⇌ H2O + Fumarate  (cytosol)
   Genes: 257314_._6_._peg_._1219
Subsystem: Citrate cycle (TCA cycle)

1. diphosphate phosphohydrolase, EC 3.6.1.1
   H2O + PPi → 2 Phosphate + H+  (cytosol)
   Genes: 257314_._6_._peg_._1040
Subsystem: (aminomethyl)phosphonate degradation

1. N-Acetyl-beta-alanine amidohydrolase, EC 3.5.1.21
   H2O + N-Acetyl-beta-alanine ⇌ Acetate + beta-Alanine  (cytosol)
   Genes: 257314_._6_._peg_._127
Subsystem: beta-Alanine metabolism

1. CTP:ethanolamine-phosphate cytidylyltransferase, EC 2.7.7.14
   CTP + Ciliatine ⇌ PPi + H+ + CMPciliatine  (cytosol)
   Genes: 257314_._6_._peg_._1461
Subsystem: Phosphonate and phosphinate metabolism

1. galactarate hydro-lyase (5-dehydro-4-deoxy-D-glucarate-forming), EC 4.2.1.42
   D-Mucic acid → H2O + 5-Dehydro-4-deoxy-D-glucarate  (cytosol)
   Genes: 257314_._6_._peg_._907
2. rxn07493, EC 2.7.7.-, 2.7.7.69
   Phosphate + H+ + GDP-L-galactose ⇌ GDP + L-Galactose 1-phosphate  (cytosol)
   Genes: 257314_._6_._peg_._961
Subsystem: Ascorbate and aldarate metabolism

1. ATP:acetate phosphotransferase, EC 2.7.2.1, 2.7.2.15
   ATP + Acetate ⇌ ADP + Acetylphosphate  (cytosol)
   Genes: 257314_._6_._peg_._512 or 257314_._6_._peg_._769
2. acetyl-CoA:phosphate acetyltransferase, EC 2.3.1.8
   Phosphate + Acetyl-CoA ⇌ CoA + Acetylphosphate  (cytosol)
   Genes: 257314_._6_._peg_._741
Subsystem: Taurine and hypotaurine metabolism

1. N-(D-1-carboxyethyl)-beta-alanine:NAD+ oxidoreductase (beta-alanine-forming), EC 1.5.1.26
   H2O + NAD + beta-Alanopine ⇌ NADH + Pyruvate + H+ + beta-Alanine  (cytosol)
   Genes: 257314_._6_._peg_._1287
Subsystem: pyruvate fermentation to opines

1. acetaldehyde:NAD+ oxidoreductase (CoA-acetylating), EC 1.2.1.10
   NAD + CoA + Acetaldehyde ⇌ NADH + Acetyl-CoA + H+  (cytosol)
   Genes: 257314_._6_._peg_._1591
2. L-phenylalanine carboxy-lyase (phenylethylamine-forming), EC 4.1.1.28, 4.1.1.53
   L-Phenylalanine + H+ → CO2 + Phenethylamine  (cytosol)
   Genes: 257314_._6_._peg_._1140 or 257314_._6_._peg_._1141
Subsystem: Phenylalanine metabolism

1. Acetyl-CoA:acetyl-CoA C-acetyltransferase, EC 2.3.1.9
   2 Acetyl-CoA ⇌ CoA + Acetoacetyl-CoA  (cytosol)
   Genes: 257314_._6_._peg_._1430 or 257314_._6_._peg_._1430
2. primary_alcohol:NAD+ oxidoreductase, EC 1.1.1.1, 1.1.1.71
   NAD + 1-Alcohol ⇌ NADH + H+ + RCHO  (cytosol)
   Genes: 257314_._6_._peg_._1591 or 257314_._6_._peg_._984
Subsystem: Fatty Acid Degradation

1. L-Citrulline N5-carbamoyldihydrolase, EC 3.5.1.20
   H2O + 2 H+ + Citrulline ⇌ CO2 + NH3 + Ornithine  (cytosol)
   Genes: 257314_._6_._peg_._1014 or 257314_._6_._peg_._1226 or 257314_._6_._peg_._60
Subsystem: L-proline biosynthesis II (from arginine)

1. UDP-N-acetyl-D-mannosamine:N-acetyl-beta-D-glucosaminyldiphosphoundecaprenol beta-1,4-N-acetylmannosaminyltransferase, EC 2.4.1.187
   UDP-N-acetyl-D-mannosamine + Undecaprenyl diphospho N-acetyl-glucosamine ⇌ UDP + N-Acetyl-beta-D-mannosaminyl-1,4-N-acetyl-D- glucosaminyldiphosphoundecaprenol  (cytosol)
   Genes: 257314_._6_._peg_._1560
Subsystem: poly(ribitol phosphate) wall teichoic acid biosynthesis I (B. subtilis)

1. rxn07312, EC 2.1.1.41
   S-Adenosyl-L-methionine + Cycloartenol ⇌ S-Adenosyl-homocysteine + H+ + 24-Methylenecycloartanol  (cytosol)
   Genes: 257314_._6_._peg_._1288
2. S-Adenosyl-L-methionine:zymosterol C-methyltransferase, EC 2.1.1.41
   S-Adenosyl-L-methionine + Zymosterol ⇌ S-Adenosyl-homocysteine + H+ + Fecosterol  (cytosol)
   Genes: 257314_._6_._peg_._1288
Subsystem: Steroid biosynthesis

1. sucrose:sucrose 1'-beta-D-fructosyltransferase, EC 2.4.1.99
   2 Sucrose ⇌ D-Glucose + 1F-beta-D-Fructosylsucrose  (cytosol)
   Genes: 257314_._6_._peg_._1557
Subsystem: fructan biosynthesis

1. glycerol transport in/out via diffusion reversible
   Glycerol [cytosol] ⇌ Glycerol [extracellular]
   Genes: 257314_._6_._peg_._554
Subsystem: glycerol degradation I

1. ATP:3'-dephospho-CoA 5-triphosphoribosyltransferase, EC 2.4.2.52, 2.7.8.25
   ATP + Dephospho-CoA ⇌ Adenine + 2'-(5''-triphosphoribosyl)-3'-dephospho-CoA  (cytosol)
   Genes: 257314_._6_._peg_._790
Subsystem: citrate lyase activation

1. ATP:1D-myo-inositol-1,3,4,6-tetrakisphosphate 5-phosphotransferase, EC 2.7.1.140
   ATP + Inositol 1,3,4,6-tetrakisphosphate ⇌ ADP + Inositol 1,3,4,5,6-pentakisphosphate  (cytosol)
   Genes: 257314_._6_._peg_._155
Subsystem: Inositol phosphate metabolism

1. rxn03762, EC 2.5.1.66
   L-Arginine + Glyceraldehyde3-phosphate ⇌ Phosphate + H+ + L-N2-(2-Carboxyethyl)arginine  (cytosol)
   Genes: 257314_._6_._peg_._236
Subsystem: Clavulanic acid biosynthesis

1. ATP:riboflavin 5'-phosphotransferase, EC 2.7.1.26
   ATP + Riboflavin ⇌ ADP + FMN + H+  (cytosol)
   Genes: 257314_._6_._peg_._1302 and 257314_._6_._peg_._1302
2. ATP:FMN adenylyltransferase, EC 2.7.7.2
   ATP + FMN → PPi + FAD  (cytosol)
   Genes: 257314_._6_._peg_._1302 and 257314_._6_._peg_._1302
Subsystem: Riboflavin metabolism

1. acetyl-CoA:acetoacetyl-CoA C-acetyltransferase (thioester-hydrolysing, carboxymethyl-forming), EC 2.3.3.10, 4.1.3.5
   H2O + Acetyl-CoA + Acetoacetyl-CoA → CoA + H+ + HMG-CoA  (cytosol)
   Genes: 257314_._6_._peg_._1428
Subsystem: Synthesis and degradation of ketone bodies

1. rxn07261, EC 2.7.8.1
   CMP + 2 H+ + Plasmenylethanolamine ⇌ CDPethanolamine + 1-Alkenyl-2-acylglycerol  (cytosol)
   Genes: 257314_._6_._peg_._829
2. CDPethanolamine:1-alkyl-2-acylglycerol ethanolaminephosphotransferase, EC 2.7.8.1
   CDPethanolamine + 1-Alkyl-2-acylglycerol ⇌ CMP + 2 H+ + 1-Alkyl-2-acylglycerophosphoethanolamine  (cytosol)
   Genes: 257314_._6_._peg_._829
Subsystem: Ether lipid metabolism

1. UDP galactose:undecaprenyl-phosphate galactose phosphotransferase, EC 2.7.8.6
   UDP-galactose + Undecaprenylphosphate ⇌ UMP + alpha-D-Galactosyl-diphosphoundecaprenol  (cytosol)
   Genes: 257314_._6_._peg_._885
Subsystem: succinoglycan biosynthesis

1. 6-Amino-2-oxohexanoate cyclation
   2-Oxo-6-aminocaproate → H2O + H+ + delta1-Piperideine-2-carboxylate  (cytosol)
Subsystem: Lysine degradation

1. trans-3-Chloro-2-propene-1-ol:NAD+ oxidoreductase, EC 1.1.1.1
   NAD + trans-3-Chloro-2-propene-1-ol ⇌ NADH + H+ + 3-Chloroallyl aldehyde  (cytosol)
   Genes: 257314_._6_._peg_._1591 or 257314_._6_._peg_._984
2. cis-3-Chloro-2-propene-1-ol:NAD+ oxidoreductase, EC 1.1.1.1
   NAD + cis-3-Chloro-2-propene-1-ol ⇌ NADH + H+ + cis-3-Chloroallyl aldehyde  (cytosol)
   Genes: 257314_._6_._peg_._1591 or 257314_._6_._peg_._984
Subsystem: Chloroalkane and chloroalkene degradation

1. S-Adenosyl-L-methionine:5,7,4'-trihydroxyflavone 4'-O-methyltransferase, EC 2.1.1.75
   S-Adenosyl-L-methionine + Apigenin ⇌ S-Adenosyl-homocysteine + H+ + Acacetin  (cytosol)
   Genes: 257314_._6_._peg_._1321
Subsystem: Flavone and flavonol biosynthesis

1. (R)-Acetoin racemase, EC 5.1.2.4
   ACTN ⇌ (S)-Acetoin  (cytosol)
   Genes: 257314_._6_._peg_._1353
Subsystem: Butanoate metabolism

1. Farnesyl diphosphate:Isopentenyl diphosphate farnesyl cistransferase, EC 2.5.1.-
   Isopentenyldiphosphate + Farnesyldiphosphate → PPi + H+ + trans,trans,cis-Geranylgeranyl diphosphate  (cytosol)
   Genes: 257314_._6_._peg_._1314
Subsystem: rubber biosynthesis

1. nitrite:NADP+ oxidoreductase, EC 1.7.1.2, 1.7.1.3
   H2O + NADP + Nitrite ⇌ NADPH + H+ + Nitrate  (cytosol)
   Genes: 257314_._6_._peg_._467
Subsystem: Nitrogen metabolism

1. dimethylallyl-diphosphate:leachianone-G 2''-dimethylallyltransferase, EC 2.5.1.71
   DMAPP + Leachianone G ⇌ PPi + H+ + Sophoraflavanone G  (cytosol)
   Genes: 257314_._6_._peg_._1437
Subsystem: sophoraflavanone G biosynthesis

1. (2-naphthyl)methanol:NAD+ oxidoreductase, EC 1.1.1.1
   NAD + (2-Naphthyl)methanol ⇌ NADH + H+ + 2-Naphthaldehyde  (cytosol)
   Genes: 257314_._6_._peg_._1591 or 257314_._6_._peg_._984
2. 1-hydroxymethylnaphthalene:NAD+ oxidoreductase, EC 1.1.1.1
   NAD + 1-Naphthalenemethanol ⇌ NADH + H+ + 1-Naphthaldehyde  (cytosol)
   Genes: 257314_._6_._peg_._1591 or 257314_._6_._peg_._984
Subsystem: Naphthalene degradation

1. rxn11040, EC 1.1.1.343, 1.1.1.44
   NAD + 6-Phospho-D-gluconate ⇌ NADH + CO2 + D-Ribulose5-phosphate  (cytosol)
   Genes: 257314_._6_._peg_._1852
Subsystem: heterolactic fermentation

1. F(1)-ATPase, EC 3.6.3.14, 7.1.2.2
   ADP [cytosol] + Phosphate [cytosol] + 4 H+ [extracellular] ⇌ H2O [cytosol] + ATP [cytosol] + 3 H+ [cytosol]
   Genes: 257314_._6_._peg_._794 and 257314_._6_._peg_._795 and 257314_._6_._peg_._796 and 257314_._6_._peg_._797 and 257314_._6_._peg_._798
Subsystem: ATP biosynthesis

1. alanine racemase, EC 5.1.1.1
   L-Alanine ⇌ D-Alanine  (cytosol)
   Genes: 257314_._6_._peg_._284 or 257314_._6_._peg_._1711
2. D-AlanineD-Alanine ligase (ADP-forming), EC 6.3.2.4
   ATP + 2 D-Alanine → ADP + Phosphate + H+ + Ala-Ala  (cytosol)
Subsystem: D-Alanine metabolism

1. CTP:3-deoxy-D-manno-octulosonate cytidylyltransferase, EC 2.7.7.38
   CTP + KDO → PPi + H+ + CMP-KDO  (cytosol)
   Genes: 257314_._6_._peg_._1313
Subsystem: Lipopolysaccharide biosynthesis

1. D-lactate dehydrogenase, EC 1.1.-.-, 1.1.2.4, 1.1.5.-
   D-Lactate + Ubiquinone-8 → Pyruvate + Ubiquinol-8  (cytosol)
   Genes: 257314_._6_._peg_._49
Subsystem: superpathway of methylglyoxal degradation

1. dihydronicotinamide adenine dinucleotide-coenzyme Q reductase, EC 1.6.5.2, 1.6.5.3, 1.6.5.9
   NADH + H+ + Ubiquinone-8 → NAD + Ubiquinol-8  (cytosol)
   Genes: 257314_._6_._peg_._1124
Subsystem: aerobic respiration I (cytochrome c)

1. 2'-hydroxybiphenyl-2-sulfinate sulfohydrolase, EC 3.13.1.3
   H2O + 2'-Hydroxybiphenyl-2-sulfinate ⇌ Sulfite + 2-Biphenylol  (cytosol)
   Genes: 257314_._6_._peg_._223
Subsystem: dibenzothiophene desulfurization

1. 3-Ketolactose galactohydrolase, EC 3.2.1.23
   H2O + 3-Ketolactose ⇌ beta-D-Glucose + 3-Keto-beta-D-galactose  (cytosol)
   Genes: 257314_._6_._peg_._593 or 257314_._6_._peg_._715
Subsystem: lactose degradation II

1. violaxanthin-neoxanthin isomerase (epoxide-opening), EC 5.3.99.9
   Violaxanthin ⇌ Neoxanthin  (cytosol)
   Genes: 257314_._6_._peg_._176 or 257314_._6_._peg_._402
2. violaxanthin-neoxanthin isomerase (epoxide-opening), EC 5.3.99.9
   9'-cis-Neoxanthin ⇌ 9-cis-Violaxanthin  (cytosol)
   Genes: 257314_._6_._peg_._176 or 257314_._6_._peg_._402
Subsystem: Carotenoid biosynthesis

1. (Z)-phenylacetaldehyde-oxime hydro-lyase, EC 4.99.1.7
   (Z)-Phenylacetaldehyde oxime ⇌ H2O + Benzyl cyanide  (cytosol)
   Genes: 257314_._6_._peg_._284
Subsystem: Cyanoamino acid metabolism

1. geranylgeranyl-diphosphate:isopentenyl-diphosphate transtransferase, EC 2.5.1.81
   Isopentenyldiphosphate + Geranylgeranyl diphosphate → PPi + H+ + pendp  (cytosol)
   Genes: 257314_._6_._peg_._431
Subsystem: ophiobolin F biosynthesis

1. acetyl-CoA:propanoyl-CoA 2-C-acetyltransferase, EC 2.3.1.16, 2.3.1.9
   Acetyl-CoA + Propionyl-CoA ⇌ CoA + 2-Methylacetoacetyl-CoA  (cytosol)
   Genes: 257314_._6_._peg_._1430
2. L-leucine:NAD+ oxidoreductase(deaminating), EC 1.4.1.9
   H2O + NAD + L-Leucine → NADH + NH3 + H+ + 4MOP  (cytosol)
Subsystem: Valine, leucine and isoleucine degradation

1. Trichloroethanol:NAD+ oxidoreductase, EC 1.1.1.1
   NADH + H+ + Chloral hydrate ⇌ H2O + NAD + Trichloroethanol  (cytosol)
   Genes: 257314_._6_._peg_._1591 or 257314_._6_._peg_._984
Subsystem: Metabolism of xenobiotics by cytochrome P450

1. CMP-N-acetylneuraminate:alpha-N-acetylneuraminyl-2,3-beta-D-galactoside alpha-2,8-N-acetylneuraminyltransferase, EC 2.4.99.8
   CMP-N-acetylneuraminate + GM3 ⇌ CMP + H+ + GD3  (cytosol)
   Genes: 257314_._6_._peg_._1364
2. D-Galactosyl-N-acetyl-D-galactosaminyl-(N-acetylneuraminyl)-D- galactosyl-D-glucosylceramide galactohydrolase, EC 3.2.1.23
   H2O + GM1 ⇌ Galactose + GM2  (cytosol)
   Genes: 257314_._6_._peg_._593 or 257314_._6_._peg_._715
Subsystem: Glycosphingolipid biosynthesis - ganglio series

1. 4-Carboxymuconolactone carboxy-lyase, EC 4.1.1.44
   H+ + 4-Carboxymuconolactone → CO2 + 3-oxoadipate-enol-lactone  (cytosol)
   Genes: 257314_._6_._peg_._1589
2. 4-hydroxybenzoate,NADH:oxygen oxidoreductase (1-hydroxylating, decarboxylating), EC 1.14.13.64
   H2O + NAD + CO2 + Quinol → NADH + O2 + 2 H+ + 4-Hydroxybenzoate  (cytosol)
Subsystem: Benzoate degradation

1. rxn02604, EC 3.2.1.119
   Mandelonitrile + Vicianose ⇌ H2O + (R)-Vicianin  (cytosol)
   Genes: 257314_._6_._peg_._1640
Subsystem: vicianin bioactivation

1. Glycerol:NAD+ oxidoreductase, EC 1.1.1.-, 1.1.1.1, 1.1.1.21
   NAD + Glycerol ⇌ NADH + H+ + D-Glyceraldehyde  (cytosol)
   Genes: 257314_._6_._peg_._1591 or 257314_._6_._peg_._984
Subsystem: Glycerolipid metabolism

1. 5'-deoxy-5-fluorocytidine aminohydrolase, EC 3.5.4.5
   H2O + H+ + 5'-Deoxy-5-fluorocytidine ⇌ NH3 + Doxifluridine  (cytosol)
   Genes: 257314_._6_._peg_._1081 or 257314_._6_._peg_._1367
Subsystem: Drug metabolism - other enzymes

1. methyloxaloacetate carboxy-lyase (2-oxobutanoate-forming), EC 4.1.1.3
   CO2 + 2-Oxobutyrate ⇌ H+ + Methyloxaloacetate  (cytosol)
   Genes: 257314_._6_._peg_._1072
Subsystem: C5-Branched dibasic acid metabolism

1. ATP:Sedoheptulose 7-phosphate 1-phosphotransferase, EC 2.7.1.11
   ATP + Sedoheptulose7-phosphate ⇌ ADP + H+ + Sedoheptulose 1,7-bisphosphate  (cytosol)
   Genes: 257314_._6_._peg_._940 or (257314_._6_._peg_._1825 or 257314_._6_._peg_._1826)
Subsystem: sedoheptulose bisphosphate bypass

1. hydroxypyruvate carboxy-lyase (glycolaldehyde-forming), EC 4.1.1.40
   H+ + Hydroxypyruvate ⇌ CO2 + Glycolaldehyde  (cytosol)
   Genes: 257314_._6_._peg_._1589
Subsystem: Glyoxylate and dicarboxylate metabolism

1. D-glucose-6-phosphate:NADP+ 1-oxidoreductase, EC 1.1.1.363, 1.1.1.49
   NADP + D-glucose-6-phosphate ⇌ NADPH + H+ + 6-phospho-D-glucono-1-5-lactone  (cytosol)
   Genes: 257314_._6_._peg_._497
Subsystem: pentose phosphate pathway (oxidative branch) I

1. 7,8-dihydropteroate:L-glutamate ligase (ADP-forming), EC 6.3.2.12, 6.3.2.17
   ATP + L-Glutamate + Dihydropteroate → ADP + Phosphate + H+ + Dihydrofolate  (cytosol)
   Genes: 257314_._6_._peg_._817 and 257314_._6_._peg_._817
2. Tetrahydrofolate:L-glutamate gamma-ligase (ADP-forming), EC 6.3.2.17
   ATP + L-Glutamate + Tetrahydrofolate → ADP + Phosphate + H+ + THF-L-glutamate  (cytosol)
   Genes: 257314_._6_._peg_._817 and 257314_._6_._peg_._817
Subsystem: Folate biosynthesis

1. D-Arabinonate hydro-lyase, EC 4.2.1.5
   D-Arabinonate ⇌ H2O + 2-Dehydro-3-deoxy-D-xylonate  (cytosol)
   Genes: 257314_._6_._peg_._683
Subsystem: superpathway of pentose and pentitol degradation

1. fatty-acyl-ACP hydrolase, EC 3.1.2.14
   ocdca + ACP → H2O + Octadecanoyl-ACP  (cytosol)
2. FabH, EC 2.3.1.180
   CoA + CO2 + Acetoacetyl-ACP → Acetyl-CoA + Malonyl-acyl-carrierprotein-  (cytosol)
Subsystem: Fatty acid biosynthesis

1. S-adenosyl-L-methionine:N,N-dimethylglycine N-methyltransferase, EC 2.1.1.-, 2.1.1.157, 2.1.1.161
   S-Adenosyl-homocysteine + H+ + BET → S-Adenosyl-L-methionine + Dimethylglycine  (cytosol)
2. S-adenosyl-L-methionine:sarcosine N-methyltransferase, EC 2.1.1.-, 2.1.1.156, 2.1.1.157
   S-Adenosyl-homocysteine + H+ + Dimethylglycine → S-Adenosyl-L-methionine + Sarcosine  (cytosol)
Subsystem: glycine betaine biosynthesis IV (from glycine)

1. UDP-N-acetyl-D-glucosamine:undecaprenyl-phosphate N-acetyl-D-glucosamine phosphotransferase, EC 2.7.8.33
   UDP-N-acetylglucosamine + Undecaprenylphosphate → UMP + Undecaprenyl diphospho N-acetyl-glucosamine  (cytosol)
Subsystem: enterobacterial common antigen biosynthesis

1. 4-methyl-2-oxopentanoate:NAD+ oxidoreductase (CoA-mehtylpropanoylating), EC 1.2.1.25
   NAD + CoA + 4MOP → NADH + CO2 + Isovaleryl-CoA  (cytosol)
Subsystem: L-leucine degradation I

1. (S)-3-methyl-2-oxopentanoate:NAD+ 2-oxidoreductase (CoA-methylbutanoylating), EC 1.2.1.-, 1.2.1.25
   NAD + CoA + 3MOP → NADH + CO2 + 2-Methylbutyryl-CoA  (cytosol)
Subsystem: L-isoleucine degradation I

1. L-Isoleucine:NAD+ oxidoreductase(deaminating), EC 1.4.1.9
   H2O + NAD + L-Isoleucine → NADH + NH3 + H+ + 3MOP  (cytosol)
Subsystem: Valine, leucine and isoleucine biosynthesis

1. 1,4-dihydroxy-2-naphthoate octaprenyltransferase, EC 2.5.1.74
   1-4-Dihydroxy-2-naphthoate + Farnesylfarnesylgeraniol → CO2 + PPi + 2-Demethylmenaquinol 8  (cytosol)
2. S-adenosylmethione:2-demthylmenaquinole methyltransferase (menaquinone 8), EC 2.1.1.163
   S-Adenosyl-L-methionine + 2-Demethylmenaquinol 8 → S-Adenosyl-homocysteine + H+ + Menaquinol 8  (cytosol)
Subsystem: superpathway of chorismate metabolism